S_typhimurium_LT2 (behzadk/ParaGEM): Alanine and Aspartate Metabolism
Organism: an organism or community that the file does not name
9 reactions and 16 genes.
The model file names no subsystems; reactions are grouped by the subsystem or pathway that their identifiers have in BiGG, VMH, KEGG or MetaCyc, so a group may be only a fragment of its pathway.

- L-Alanine <=> D-Alanine in the cytosol. Alanine racemase (EC 5.1.1.1), encoded by AAL20717_1 or AAL23071_1.
- D-Alanine + FAD + H2O => FADH2 + Ammonium + Pyruvate in the cytosol. D-Amino acid dehydrogenase (EC 1.4.99.1), encoded by AAL20718_1.
- 2-Oxoglutarate + L-Alanine <=> L-Glutamate + Pyruvate in the cytosol. L-alanine transaminase (EC 2.6.1.2), encoded by AAL20516_1 or AAL21232_1 or AAL21302_1.
- 2-Oxoglutarate + L-Aspartate <=> L-Glutamate + Oxaloacetate in the cytosol. Aspartate transaminase (EC 2.6.1.1), encoded by AAL19385_1 or AAL19554_1 or AAL19932_1 or AAL20516_1.
- L-Asparagine + H2O => L-Aspartate + Ammonium in the periplasm. L-asparaginase (EC 3.5.1.38), encoded by AAL21981_1 or AAL22458_1.
- L-Asparagine + H2O => L-Aspartate + Ammonium in the cytosol. L-asparaginase (EC 3.5.1.38), encoded by AAL19783_1 or AAL20219_1 or AAL21981_1.
- L-Aspartate + ATP + L-Glutamine + H2O => AMP + L-Asparagine + L-Glutamate + H+ + Diphosphate in the cytosol. Asparagine synthase (glutamine-hydrolysing) (EC 6.3.5.4), encoded by AAL19624_1.
- L-Aspartate + ATP + Ammonium => AMP + L-Asparagine + H+ + Diphosphate in the cytosol. Asparagine synthetase (EC 6.3.1.1), encoded by AAL22735_1.
- L-Aspartate => Fumarate + Ammonium in the cytosol. L-aspartase (EC 4.3.1.1), encoded by AAL23149_1.